# RNA degradation - Ralstonia solanacearum CMR15
KEGG pathway rsm03018
Organism: Ralstonia solanacearum CMR15 (Prokaryotes > Bacteria > Betaproteobacteria > Ralstonia)
Projected from a reference pathway through KEGG orthologs, so not all of it need apply to this organism.
Class: Genetic Information Processing > Folding, sorting and degradation

The correct processing, quality control and turnover of cellular RNA molecules are critical to many aspects in the expression of genetic information. In eukaryotes, two major pathways of mRNA decay exist and both pathways are initiated by poly(A) shortening of the mRNA. In the 5' to 3' pathway, this is followed by decapping which then permits the 5' to 3' exonucleolytic degradation of transcripts. In the 3' to 5' pathway, the exosome, a large multisubunit complex, plays a key role. The exosome exists in archaeal cells, too. In bacteria, endoribonuclease E, a key enzyme involved in RNA decay and processing, organizes a protein complex called degradosome. RNase E or R interacts with the phosphate-dependent exoribonuclease polynucleotide phosphorylase, DEAD-box helicases, and additional factors in the RNA-degrading complex.

[Genes]
nudH (CMR15_10598): dinucleotide oligophosphate (alarmone) hydrolase [K08311; EC 3.6.1.-]
rne (CMR15_20157): Ribonuclease E [K08300; EC 3.1.26.12]
eno (CMR15_20333): enolase, phosphopyruvate hydratase [K01689; EC 4.2.1.11]
pnp (CMR15_11309): Polyribonucleotide nucleotidyltransferase [K00962; EC 2.7.7.8]
rhlE (CMR15_11167): ATP-dependent RNA helicase, deaD-box family [K11927; EC 5.6.2.7]
rhlE (CMR15_30362): ATP-dependent RNA helicase hydrolase [K11927; EC 5.6.2.7]
rnr (CMR15_20433): RNase R, 3'-5' exoribonuclease [K12573; EC 3.1.13.1]
recQ (CMR15_10369): ATP-dependent DNA helicase [K03654; EC 5.6.2.4]
rho (CMR15_20393): transcription termination factor Rho [K03628]
dnaK (CMR15_10776): Chaperone protein dnaK (Heat shock protein 70) [K04043]
groL (CMR15_30276): chaperone Hsp60 (GroEL), part of GroE chaperone system [K04077; EC 5.6.1.7]
hfq (CMR15_20425): RNA chaperone Protein hfq, post-transcriptional regulator [K03666]
ppk (CMR15_11490): Polyphosphate kinase [K00937; EC 2.7.4.1]
pcnB (CMR15_10784): poly(A) polymerase I [K00970; EC 2.7.7.19]
